# Cardiolipin Biosynthesis CL(20:3(11Z,14Z,17Z)/20:4(5Z,8Z,11Z,14Z)/22:6(4Z,7Z,10Z,13Z,16Z,19Z)/18:4(6Z,9Z,12Z,15Z)) (SMP0336173)

Organism: Mus musculus
Category: Metabolite Pathway / Metabolic

## Reactions among these elements
1. Dihydroxyacetone phosphate + NADH => Glycerol 3-phosphate + NAD; catalyst: Glycerol-3-phosphate dehydrogenase [NAD(+)], cytoplasmic (Gpd1)

## Proteins
Glycerol-3-phosphate dehydrogenase [NAD(+)], cytoplasmic (Gpd1, P13707); Glycerol-3-phosphate dehydrogenase [NAD(+)], cytoplasmic (Gpd1, Q5DTS5); 1-Acyl-sn-glycerol-3-phosphate acyltransferase epsilon (Agpat5, Q9D1E8); 1-acyl-sn-glycerol-3-phosphate acyltransferase epsilon (Agpat5, Q8CGN6); Phosphatidate cytidylyltransferase 2 (Cds2, Q99L43); Phosphatidate cytidylyltransferase 2 (Cds2, Q6NSU1); CDP-diacylglycerol--glycerol-3-phosphate 3-phosphatidyltransferase, mitochondrial (Pgs1, Q8BHF7); CDP-diacylglycerol--glycerol-3-phosphate 3-phosphatidyltransferase, mitochondrial (Pgs1, Q8R4R7); Phosphatidylglycerophosphatase and protein-tyrosine phosphatase 1 (Ptpmt1, Q66GT5); Phosphatidylglycerophosphatase and protein-tyrosine phosphatase 1 (Ptpmt1, Q9D622); Glycerol-3-phosphate acyltransferase; Cardiolipin synthase

## Genes in the diagram
Gpam, Crls1

## Metabolites
Arachidonyl-CoA; Coenzyme A; Cytidine monophosphate; Cytidine triphosphate; Dihydroxyacetone phosphate; Eicosatrienoyl-CoA; Glycerol 3-phosphate; Hydrogen Ion; NAD; NADH; PG(16:0/16:0); Phosphate; Pyrophosphate; Water

## Description
Cardiolipin (CL) is an important component of the inner mitochondrial membrane where it constitutes about 20% of the total lipid composition. It is essential for the optimal function of numerous enzymes that are involved in mitochondrial energy metabolism (Wikipedia). Cardiolipin biosynthesis occurs mainly in the mitochondria, but there also exists an alternative synthesis route for CDP-diacylglycerol that takes place in the endoplasmic reticulum. This second route may supplement this pathway. All membrane-localized enzymes are coloured dark green in the image. First, dihydroxyacetone phosphate (or glycerone phosphate) from glycolysis is used by the cytosolic enzyme glycerol-3-phosphate dehydrogenase [NAD(+)] to synthesize sn-glycerol 3-phosphate. Second, the mitochondrial outer membrane enzyme glycerol-3-phosphate acyltransferase esterifies an acyl-group to the sn-1 position of sn-glycerol 3-phosphate to form 1-acyl-sn-glycerol 3-phosphate (lysophosphatidic acid or LPA). Third, the enzyme 1-acyl-sn-glycerol-3-phosphate acyltransferase converts LPA into phosphatidic acid (PA or 1,2-diacyl-sn-glycerol 3-phosphate) by esterifying an acyl-group to the sn-2 position of the glycerol backbone. PA is then transferred to the inner mitochondrial membrane to continue cardiolipin synthesis. Fourth, magnesium-dependent phosphatidate cytidylyltransferase catalyzes the conversion of PA into CDP-diacylglycerol. Fifth, CDP-diacylglycerol--glycerol-3-phosphate 3-phosphatidyltransferase synthesizes phosphatidylglycerophosphate (PGP). Sixth, phosphatidylglycerophosphatase and protein-tyrosine phosphatase dephosphorylates PGP to form phosphatidylglycerol (PG). Last, cardiolipin synthase catalyzes the synthesis of cardiolipin by transferring a phosphatidyl group from a second CDP-diacylglycerol to PG. It requires a divalent metal cation cofactor.

## References
PMID 3027100, PMID 3755721, PMID 3015943, PMID 1721057, PMID 16682971, PMID 16141072